Pathway: Propanoate metabolism - Chryseobacterium sp. POL2
KEGG pathway chrp00640
Organism: Chryseobacterium sp. POL2 (Prokaryotes > Bacteria > Bacteroidota > Chryseobacterium)
Projected from a reference pathway through KEGG orthologs, so not all of it need apply to this organism.
Only part of this genome's gene assignments is listed here.
Class: Metabolism > Carbohydrate metabolism

[Reactions]
(S)-Methylmalonyl-CoA <=> (R)-Methylmalonyl-CoA. (R)-Methylmalonyl-CoA <=> (S)-Methylmalonyl-CoA (R02765, EC 5.1.99.1). Catalysed by methylmalonyl-CoA/ethylmalonyl-CoA epimerase: mce (G6R40_13700).
(Z)-But-2-ene-1,2,3-tricarboxylate <=> (2S,3R)-3-Hydroxybutane-1,2,3-tricarboxylate. (2S,3R)-3-Hydroxybutane-1,2,3-tricarboxylate <=> (Z)-But-2-ene-1,2,3-tricarboxylate + H2O (R04425, EC 4.2.1.99). Catalysed by aconitate hydratase 2 / 2-methylisocitrate dehydratase: G6R40_11750.
(2S,3R)-3-Hydroxybutane-1,2,3-tricarboxylate <=> Succinate. (2S,3R)-3-Hydroxybutane-1,2,3-tricarboxylate <=> Pyruvate + Succinate (R00409, EC 4.1.3.30). Catalysed by isocitrate/methylisocitrate lyase: aceA (G6R40_05780).
Propanoyl-CoA <=> Propionyladenylate. Propionyladenylate + CoA <=> AMP + Propanoyl-CoA (R00926, EC 6.2.1.1, 6.2.1.17). Catalysed by acetyl-CoA synthetase: acs (G6R40_05100); propionyl-CoA synthetase: G6R40_05095.
Propionyladenylate <=> Propanoate. ATP + Propanoate <=> Diphosphate + Propionyladenylate (R01354, EC 6.2.1.1, 6.2.1.17). Catalysed by acetyl-CoA synthetase: acs; propionyl-CoA synthetase: G6R40_05095.
Enzyme N6-(dihydrolipoyl)lysine => Enzyme N6-(lipoyl)lysine. Enzyme N6-(dihydrolipoyl)lysine + NAD+ <=> Enzyme N6-(lipoyl)lysine + NADH + H+ (R07618, EC 1.8.1.4). Catalysed by dihydrolipoyl dehydrogenase: lpdA (G6R40_00940), lpdA (G6R40_01615).
Acetyl-CoA => Malonyl-CoA. ATP + Acetyl-CoA + HCO3- <=> ADP + Orthophosphate + Malonyl-CoA (R00742, EC 6.4.1.2). Catalysed by acetyl-CoA carboxylase, biotin carboxylase subunit: accC (G6R40_03080), accC (G6R40_12985); acetyl-CoA carboxylase biotin carboxyl carrier protein: accB (G6R40_12990).
Succinate <=> Succinyl-CoA. ATP + Succinate + CoA <=> ADP + Orthophosphate + Succinyl-CoA (R00405, EC 6.2.1.5). Catalysed by succinyl-CoA synthetase alpha subunit: sucD (G6R40_14875); succinyl-CoA synthetase beta subunit: sucC (G6R40_12520).
